iRC1080-Chapman2 (AaronGao95/MNA): Purine metabolism
Organism: an organism or community that the file does not name
112 reactions and 83 genes.

- Adenosine 5'-phosphosulfate + ATP → ADP + H+ + 3'-Phosphoadenylyl sulfate in the chloroplast. ATP:adenylylsulfate 3'-phosphotransferase, chloroplast (EC 2.7.1.25), encoded by CRv4_Au5.s16.g6603.t1.
- Adenosine 5'-phosphosulfate + ATP → ADP + H+ + 3'-Phosphoadenylyl sulfate in the mitochondria. ATP:adenylylsulfate 3'-phosphotransferase, mitochondria (EC 2.7.1.25), encoded by CRv4_Au5.s16.g6603.t1.
- ADP + ATP + H+ → P1,P4-Bis(5'-adenosyl) tetraphosphate + Phosphate in the nucleus. ADP:ATP adenylyltransferase (EC 2.7.7.53), encoded by CRv4_Au5.s16.g6038.t1.
- P1,P4-Bis(5'-adenosyl) tetraphosphate + H2O → 2 ADP + 2 H+ in the nucleus. bis(5'-nucleosyl)-tetraphosphatase (symmetrical) (EC 3.6.1.41), encoded by CRv4_Au5.s1.g1601.t1.
- ATP → cAMP + Diphosphate in the cytosol. adenylate cyclase, encoded by CRv4_Au5.s1.g2037.t1.
- cAMP + H2O → AMP + H+ in the cytosol. adenosine 3',5'-phosphate 5'-nucleotidohydrolase, encoded by CRv4_Au5.s12.g3057.t1 or CRv4_Au5.s12.g3265.t1 or CRv4_Au5.s14.g5412.t1 or CRv4_Au5.s14.g5413.t1 or CRv4_Au5.s14.g5413.t2 or CRv4_Au5.s15.g6002.t1 or CRv4_Au5.s7.g14281.t1 or CRv4_Au5.s18.g7954.t1.
- ATP → cAMP + Diphosphate in the nucleus. adenylate cyclase, nucleus (EC 4.6.1.1), encoded by CRv4_Au5.s1.g2037.t1.
- cAMP + H2O → AMP + H+ in the nucleus. adenosine 3',5'-phosphate 5'-nucleotidohydrolase, nucleus (EC 3.1.4.17, 3.1.4.53), encoded by CRv4_Au5.s12.g3057.t1 or CRv4_Au5.s12.g3265.t1 or CRv4_Au5.s14.g5412.t1 or CRv4_Au5.s14.g5413.t1 or CRv4_Au5.s14.g5413.t2 or CRv4_Au5.s15.g6002.t1 or CRv4_Au5.s7.g14281.t1 or CRv4_Au5.s18.g7954.t1.
- Adenosine + ATP → ADP + AMP + H+ in the mitochondria. adenosine kinase, mitochondria, encoded by CRv4_Au5.s3.g11232.t1.
- ADP + H2O → AMP + H+ + Phosphate in the cytosol. ADP-apyrase, encoded by CRv4_Au5.s6.g12868.t1.
- L-Aspartate + GTP + IMP → N6-(1,2-Dicarboxyethyl)-AMP + GDP + 3 H+ + Phosphate in the chloroplast. adenylosuccinate synthase, chloroplast (EC 6.3.4.4), encoded by CRv4_Au5.s17.g7726.t1.
- dGDP + 2 H+ + Phosphoenolpyruvate → dGTP + Pyruvate in the mitochondria. dGTP:pyruvate 2-O-phosphotransferase, mitochondria (EC 2.7.1.40), encoded by CRv4_Au5.s12.g3734.t1 or CRv4_Au5.s2.g9759.t1.
- AMP + H2O → Adenosine + Phosphate in the cytosol. AMP-5'-nucleotidase, encoded by CRv4_Au5.s10.g777.t1 or CRv4_Au5.s13.g4526.t1.
- Adenosine + H+ + H2O → Inosine + Ammonium in the cytosol. adenosine deaminase, encoded by CRv4_Au5.s3.g10375.t1 or CRv4_Au5.s5.g12268.t1.
- H2O + Inosine → Hypoxanthine + D-Ribose in the cytosol. Inosine ribohydrolase, encoded by CRv4_Au5.s4.g11759.t1.
- Hypoxanthine + 5-Phospho-alpha-D-ribose 1-diphosphate ⇌ IMP + Diphosphate in the cytosol. hypoxanthine phosphoribosyltransferase, encoded by CRv4_Au5.s17.g7207.t1 or CRv4_Au5.s3.g11336.t1 or CRv4_Au5.s8.g14643.t1.
- L-Aspartate + GTP + IMP → N6-(1,2-Dicarboxyethyl)-AMP + GDP + 2 H+ + Phosphate in the cytosol. adenylosuccinate synthase (EC 6.3.4.4), encoded by CRv4_Au5.s17.g7726.t1.
- N6-(1,2-Dicarboxyethyl)-AMP → AMP + Fumarate in the cytosol. N6-(1,2-dicarboxyethyl)AMP AMP-lyase (fumarate-forming), encoded by CRv4_Au5.s13.g4375.t1.
- (S)-2-[5-Amino-1-(5-phospho-D-ribosyl)imidazole-4-carboxamido]succinate ⇌ 5-Amino-1-(5-Phospho-D-ribosyl)imidazole-4-carboxamide + Fumarate in the cytosol. 1-(5'-Phosphoribosyl)-5-amino-4-(N-succinocarboxamide)-imidazole AMP-lyase, encoded by CRv4_Au5.s13.g4375.t1.
- 10-Formyltetrahydrofolate + 5-Amino-1-(5-Phospho-D-ribosyl)imidazole-4-carboxamide ⇌ 5-Formamido-1-(5-phospho-D-ribosyl)imidazole-4-carboxamide + 5,6,7,8-Tetrahydrofolate in the cytosol. phosphoribosylaminoimidazolecarboxamide formyltransferase, encoded by CRv4_Au5.s65.g13659.t1.
- 5-Formamido-1-(5-phospho-D-ribosyl)imidazole-4-carboxamide ⇌ H2O + IMP in the cytosol. IMP cyclohydrolase, encoded by CRv4_Au5.s65.g13659.t1.
- H2O + IMP → Inosine + Phosphate in the cytosol. IMP-5'-nucleotidase, encoded by CRv4_Au5.s10.g777.t1 or CRv4_Au5.s13.g4526.t1.
- H2O + IMP + NAD+ → H+ + NADH + Xanthosine 5'-phosphate in the cytosol. IMP dehydrogenase (EC 1.1.1.205), encoded by CRv4_Au5.s14.g5347.t1.
- ATP + Ammonium + Xanthosine 5'-phosphate → AMP + GMP + 2 H+ + Diphosphate in the cytosol. GMP synthase, cytosol (EC 6.3.5.2), encoded by CRv4_Au5.s2.g8657.t1.
- ATP + GMP → ADP + GDP in the cytosol. ATP:GMP phosphotransferase, encoded by CRv4_Au5.s2.g8501.t1 or CRv4_Au5.s2.g9400.t1 or CRv4_Au5.s8.g15010.t1.
- GMP + H2O → Guanosine + H+ + Phosphate in the cytosol. GMP-5'-nucleotidase (EC 3.1.3.5), encoded by CRv4_Au5.s10.g777.t1 or CRv4_Au5.s13.g4526.t1.
- Guanosine + H2O → Guanine + D-Ribose in the cytosol. ribosylpyrimidine nucleosidase, encoded by CRv4_Au5.s4.g11759.t1.
- Guanine + H+ + 5-Phospho-alpha-D-ribose 1-diphosphate ⇌ GMP + Diphosphate in the cytosol. GMP:diphosphate 5-phospho-alpha-D-ribosyltransferase (EC 2.4.2.22, 2.4.2.7, 2.4.2.8), encoded by CRv4_Au5.s17.g7138.t1 or CRv4_Au5.s17.g7207.t1 or CRv4_Au5.s3.g11336.t1 or CRv4_Au5.s8.g14643.t1.
- Guanine + 2 H+ + H2O → Ammonium + Xanthine in the cytosol. guanine deaminase (EC 3.5.4.3), encoded by CRv4_Au5.s1.g2142.t1.
- H2O + NAD+ + Xanthine → H+ + NADH + Urate in the cytosol. xanthine dehydrogenase, encoded by CRv4_Au5.s12.g3964.t1.
- 5-Phospho-alpha-D-ribose 1-diphosphate + Xanthine ⇌ Diphosphate + Xanthosine 5'-phosphate in the cytosol. XMP:pyrophosphate phosphoribosyltransferase, encoded by CRv4_Au5.s17.g7207.t1 or CRv4_Au5.s3.g11336.t1 or CRv4_Au5.s8.g14643.t1.
- ATP + L-Glutamine + H2O + Xanthosine 5'-phosphate → AMP + L-Glutamate + GMP + 2 H+ + Diphosphate in the cytosol. GMP synthase (glutamine-hydrolysing), cytosol, encoded by CRv4_Au5.s2.g8657.t1.
- H2O + Xanthosine 5'-phosphate → Phosphate + Xanthosine in the cytosol. XMP-5'-nucleotidase, encoded by CRv4_Au5.s10.g777.t1 or CRv4_Au5.s13.g4526.t1.
- H2O + Xanthosine → D-Ribose + Xanthine in the cytosol. Xanthosine ribohydrolase, encoded by CRv4_Au5.s4.g11759.t1.
- 10-Formyltetrahydrofolate + N1-(5-Phospho-D-ribosyl)glycinamide ⇌ N2-Formyl-N1-(5-phospho-D-ribosyl)glycinamide + H+ + 5,6,7,8-Tetrahydrofolate in the cytosol. phosphoribosylglycinamide formyltransferase, cytosol, encoded by CRv4_Au5.s12.g4077.t1.
- ATP + N2-Formyl-N1-(5-phospho-D-ribosyl)glycinamide + L-Glutamine + H2O → ADP + 2-(Formamido)-N1-(5-phospho-D-ribosyl)acetamidine + L-Glutamate + H+ + Phosphate in the cytosol. phosphoribosylformylglycinamidine synthase (EC 6.3.5.3), encoded by CRv4_Au5.s8.g14760.t1.
- ATP + 2-(Formamido)-N1-(5-phospho-D-ribosyl)acetamidine → ADP + 5-amino-1-(5-phospho-D-ribosyl)imidazole + Phosphate in the cytosol. phosphoribosylformylglycinamidine cyclo-ligase (EC 6.3.3.1), encoded by CRv4_Au5.s7.g13810.t1.
- 5-amino-1-(5-phospho-D-ribosyl)imidazole + CO2 ⇌ 5-amino-1-(5-phospho-D-ribosyl)imidazole-4-carboxylate + 2 H+ in the cytosol. phosphoribosylaminoimidazole carboxylase, cytosol (EC 4.1.1.21), encoded by CRv4_Au5.s12.g3139.t1.
- 5-amino-1-(5-phospho-D-ribosyl)imidazole-4-carboxylate + L-Aspartate + ATP → (S)-2-[5-Amino-1-(5-phospho-D-ribosyl)imidazole-4-carboxamido]succinate + ADP + H+ + Phosphate in the cytosol. phosphoribosylaminoimidazolesuccinocarboxamide synthase, cytosol (EC 6.3.3.1), encoded by CRv4_Au5.s19.g8104.t1.
- H2O + Hypoxanthine + NAD+ → H+ + NADH + Xanthine in the cytosol. xanthine dehydrogenase, encoded by CRv4_Au5.s12.g3964.t1.
- Adenosine + ATP → ADP + AMP + H+ in the cytosol. adenosine kinase, encoded by CRv4_Au5.s3.g11232.t1.
- Adenosine + H2O → Adenine + D-Ribose in the cytosol. Adenosine ribohydrolase, encoded by CRv4_Au5.s4.g11759.t1.
- Adenine + 5-Phospho-alpha-D-ribose 1-diphosphate ⇌ AMP + Diphosphate in the cytosol. AMP:diphosphate phospho-D-ribosyltransferase, encoded by CRv4_Au5.s17.g7138.t1 or CRv4_Au5.s17.g7207.t1 or CRv4_Au5.s3.g11336.t1 or CRv4_Au5.s8.g14643.t1.
- AMP + H+ + H2O → IMP + Ammonium in the cytosol. AMP deaminase, encoded by CRv4_Au5.s12.g3698.t1.
- Adenosine 5'-phosphosulfate + ATP → P1,P4-Bis(5'-adenosyl) tetraphosphate + Sulfate in the nucleus. APS:ATP adenylyltransferase (EC 2.7.7.53), encoded by CRv4_Au5.s16.g6038.t1.
- ADPribose + H2O → AMP + 2 H+ + alpha-D-Ribose 5-phosphate in the cytosol. ADP-ribose diphosphatase, encoded by CRv4_Au5.s16.g6223.t3 or CRv4_Au5.s3.g10936.t1 or CRv4_Au5.s3.g10937.t1.
- ATP + alpha-D-Ribose 5-phosphate → AMP + H+ + 5-Phospho-alpha-D-ribose 1-diphosphate in the cytosol. ribose-phosphate diphosphokinase, encoded by CRv4_Au5.s8.g15040.t1 or CRv4_Au5.s9.g15363.t1.
- L-Glutamine + H2O + 5-Phospho-alpha-D-ribose 1-diphosphate → L-Glutamate + Diphosphate + 5-Phospho-beta-D-ribosylamine in the cytosol. 5-phosphoribosylamine:diphosphate phospho-alpha-D-ribosyltransferase (glutamate-amidating), no gene assigned.
- ATP + Glycine + 5-Phospho-beta-D-ribosylamine → ADP + N1-(5-Phospho-D-ribosyl)glycinamide + 2 H+ + Phosphate in the cytosol. phosphoribosylamine---glycine ligase (EC 6.3.4.13), encoded by CRv4_Au5.s31.g11379.t1.
- AMP + ATP → 2 ADP in the cytosol. ATP:AMP phosphotransferase, encoded by CRv4_Au5.s12.g4215.t1 or CRv4_Au5.s2.g8436.t1 or CRv4_Au5.s8.g15005.t1.
- AMP + ATP → 2 ADP in the chloroplast. ATP:AMP phosphotransferase, chloroplast (EC 2.7.4.3), encoded by CRv4_Au5.s12.g2970.t1 or CRv4_Au5.s2.g8436.t1 or CRv4_Au5.s8.g15005.t1.
- AMP + ATP → 2 ADP in the mitochondria. ATP:AMP phosphotransferase, mitochondria, encoded by CRv4_Au5.s2.g8436.t1 or CRv4_Au5.s8.g15005.t1.
- ATP + dAMP → ADP + dADP in the cytosol. ATP:dAMP phosphotransferase, encoded by CRv4_Au5.s12.g4215.t1 or CRv4_Au5.s2.g8436.t1 or CRv4_Au5.s8.g15005.t1.
- ATP + dADP → ADP + dATP in the cytosol. nucleoside-diphosphate kinase, encoded by CRv4_Au5.s12.g4237.t1 or CRv4_Au5.s16.g6072.t1 or CRv4_Au5.s16.g6147.t1 or CRv4_Au5.s26.g9990.t1.
- ATP + dAMP → ADP + dADP in the chloroplast. ATP:dAMP phosphotransferase, chloroplast (EC 2.7.4.11, 2.7.4.13, 2.7.4.3), encoded by CRv4_Au5.s12.g2970.t1 or CRv4_Au5.s2.g8436.t1 or CRv4_Au5.s8.g15005.t1.
- ATP + dAMP → ADP + dADP in the mitochondria. ATP:dAMP phosphotransferase, mitochondria (EC 2.7.4.11, 2.7.4.13, 2.7.4.3), encoded by CRv4_Au5.s2.g8436.t1 or CRv4_Au5.s8.g15005.t1.
- dADP + H+ + Phosphoenolpyruvate → dATP + Pyruvate in the mitochondria. dATP:pyruvate 2-O-phosphotransferase (EC 2.7.1.40), encoded by CRv4_Au5.s12.g3734.t1 or CRv4_Au5.s2.g9759.t1.
- ATP + dADP → ADP + dATP in the mitochondria. nucleoside-diphosphate kinase, mitochondria, encoded by CRv4_Au5.s26.g9990.t1.
- ATP + dGDP + H+ → ADP + dGTP in the mitochondria. ATP:dGDP phosphotransferase, mitochondria (EC 2.7.4.6), encoded by CRv4_Au5.s26.g9990.t1.
- ATP + GDP → ADP + GTP in the cytosol. ATP:GDP phosphotransferase, encoded by CRv4_Au5.s12.g4237.t1 or CRv4_Au5.s16.g6072.t1 or CRv4_Au5.s16.g6147.t1 or CRv4_Au5.s26.g9990.t1.
- ATP + GDP + H+ → ADP + GTP in the mitochondria. ATP:GDP phosphotransferase, mitochondria (EC 2.7.4.6), encoded by CRv4_Au5.s26.g9990.t1.
- ATP + IDP → ADP + ITP in the cytosol. ATP:IDP phosphotransferase, encoded by CRv4_Au5.s12.g4237.t1 or CRv4_Au5.s16.g6072.t1 or CRv4_Au5.s16.g6147.t1 or CRv4_Au5.s26.g9990.t1.
- H2O + ITP → H+ + IMP + Diphosphate in the cytosol. Inosine 5'-triphosphate pyrophosphohydrolase, encoded by CRv4_Au5.s11.g2513.t1.
- ATP + IDP → ADP + ITP in the mitochondria. ATP:IDP phosphotransferase, mitochondria, encoded by CRv4_Au5.s26.g9990.t1.
- ATP + H2O → ADP + H+ + Phosphate in the cytosol. ATP phosphohydrolase, encoded by CRv4_Au5.s16.g6694.t1 or CRv4_Au5.s1.g1728.t1 or CRv4_Au5.s6.g12868.t1.
- ATP + H2O → ADP + H+ + Phosphate in the mitochondria. ATP phosphohydrolase, mitochondria (EC 3.6.1.15, 3.6.1.3, 3.6.1.5), encoded by CRv4_Au5.s1.g1728.t1 or CRv4_Au5.s6.g12868.t1.
- P1,P3-Bis(5'-adenosyl) triphosphate + H2O → ADP + AMP + 2 H+ in the nucleus. bis(5'-adenosyl)-triphosphatase (EC 3.6.1.29), encoded by CRv4_Au5.s6.g12858.t1 or CRv4_Au5.s22.g9847.t1.
- dAMP + H2O ⇌ Deoxyadenosine + Phosphate in the cytosol. 2'-Deoxyadenosine 5'-monophosphate phosphohydrolase, encoded by CRv4_Au5.s10.g777.t1 or CRv4_Au5.s13.g4526.t1.
- Deoxyadenosine + H+ + H2O → Deoxyinosine + Ammonium in the cytosol. adenosine deaminase, encoded by CRv4_Au5.s3.g10375.t1 or CRv4_Au5.s5.g12268.t1.
- ADP + Reduced thioredoxin → dADP + H2O + Oxidized thioredoxin in the cytosol. 2'-Deoxyadenosine 5'-diphosphate:oxidized-thioredoxin 2'-oxidoreductase, encoded by (CRv4_Au5.s12.g2932.t1 and CRv4_Au5.s12.g2898.t1 and CRv4_Au5.s12.g4161.t1) or (CRv4_Au5.s12.g2932.t1 and CRv4_Au5.s12.g2898.t1 and CRv4_Au5.s9.g15314.t1) or (CRv4_Au5.s12.g2932.t1 and CRv4_Au5.s12.g3262.t1 and CRv4_Au5.s12.g4161.t1) or (CRv4_Au5.s12.g2932.t1 and CRv4_Au5.s12.g3262.t1 and CRv4_Au5.s9.g15314.t1).
- GDP + Reduced thioredoxin → dGDP + H2O + Oxidized thioredoxin in the cytosol. 2'-Deoxyguanosine 5'-diphosphate:oxidized-thioredoxin 2'-oxidoreductase, encoded by (CRv4_Au5.s12.g2932.t1 and CRv4_Au5.s12.g2898.t1 and CRv4_Au5.s12.g4161.t1) or (CRv4_Au5.s12.g2932.t1 and CRv4_Au5.s12.g2898.t1 and CRv4_Au5.s9.g15314.t1) or (CRv4_Au5.s12.g2932.t1 and CRv4_Au5.s12.g3262.t1 and CRv4_Au5.s12.g4161.t1) or (CRv4_Au5.s12.g2932.t1 and CRv4_Au5.s12.g3262.t1 and CRv4_Au5.s9.g15314.t1).
- dGDP + H+ + Phosphoenolpyruvate → dGTP + Pyruvate in the cytosol. dGTP:pyruvate 2-O-phosphotransferase, cytosol (EC 2.7.1.40), encoded by CRv4_Au5.s12.g3734.t1 or CRv4_Au5.s2.g9759.t1.
- dGTP + H2O → dGMP + H+ + Diphosphate in the cytosol. 2'-Deoxyguanosine 5'-triphosphate diphosphohydrolase, encoded by CRv4_Au5.s11.g2513.t1.
- ATP + dGMP → ADP + dGDP in the cytosol. ATP:dGMP phosphotransferase, encoded by CRv4_Au5.s2.g8501.t1 or CRv4_Au5.s2.g9400.t1 or CRv4_Au5.s8.g15010.t1.
- ATP + dGDP → ADP + dGTP in the cytosol. ATP:dGDP phosphotransferase, encoded by CRv4_Au5.s12.g4237.t1 or CRv4_Au5.s16.g6072.t1 or CRv4_Au5.s16.g6147.t1 or CRv4_Au5.s26.g9990.t1.
- dGMP + H2O ⇌ Deoxyguanosine + Phosphate in the cytosol. 2'-Deoxyguanosine 5'-monophosphate phosphohydrolase, encoded by CRv4_Au5.s10.g777.t1 or CRv4_Au5.s13.g4526.t1.
- GTP + Reduced thioredoxin → dGTP + H2O + Oxidized thioredoxin in the cytosol. 2'-Deoxyguanosine 5'-triphosphate:oxydized-thioredoxin 2'-oxidoreductase, encoded by (CRv4_Au5.s27.g10030.t1 and CRv4_Au5.s12.g4161.t1) or (CRv4_Au5.s27.g10030.t1 and CRv4_Au5.s9.g15314.t1).
- GDP + H2O → GMP + H+ + Phosphate in the cytosol. GDP-apyrase, encoded by CRv4_Au5.s6.g12868.t1.
- GTP + H2O → GDP + H+ + Phosphate in the cytosol. GTP-apyrase, encoded by CRv4_Au5.s6.g12868.t1.
- ATP + GTP ⇌ AMP + Guanosine 3'-diphosphate 5'-triphosphate in the cytosol. ATP:GTP 3'-diphosphotransferase (EC 2.7.6.5), encoded by CRv4_Au5.s3.g10351.t1.
- Guanosine 3'-diphosphate 5'-triphosphate + H2O ⇌ 2 H+ + Phosphate + Guanosine 3',5'-bis(diphosphate) in the cytosol. Guanosine 3'-diphosphate 5'-triphosphate 5'-phosphohydrolase (EC 3.6.1.11, 3.6.1.40), encoded by CRv4_Au5.s10.g376.t1.
- H2O + Guanosine 3',5'-bis(diphosphate) ⇌ GDP + Diphosphate in the cytosol. guanosine-3',5'-bis(diphosphate) 3'-diphosphatase, encoded by CRv4_Au5.s3.g10351.t1.
- GDP + H+ + Phosphoenolpyruvate → GTP + Pyruvate in the cytosol. GTP:pyruvate 2-O-phosphotransferase, Cytosol, encoded by CRv4_Au5.s12.g3734.t1 or CRv4_Au5.s2.g9759.t1.
- GDP + 2 H+ + Phosphoenolpyruvate → GTP + Pyruvate in the mitochondria. GTP:pyruvate 2-O-phosphotransferase, mitochondria (EC 2.7.1.40), encoded by CRv4_Au5.s12.g3734.t1 or CRv4_Au5.s2.g9759.t1.
- GTP → 3',5'-Cyclic GMP + H+ + Diphosphate in the cytosol. guanylate cyclase (EC 4.6.1.1, 4.6.1.2), encoded by CRv4_Au5.s1.g2037.t1 or CRv4_Au5.s16.g6042.t1 or CRv4_Au5.s7.g13848.t1 or CRv4_Au5.s7.g13857.t1 or CRv4_Au5.s7.g14405.t1 or CRv4_Au5.s9.g15223.t1 or CRv4_Au5.s9.g15248.t1.
- 3',5'-Cyclic GMP + H2O → GMP in the cytosol. Guanosine 3',5'-cyclic phosphate 5'-nucleotidohydrolase (EC 3.1.4.17, 3.1.4.35), encoded by CRv4_Au5.s12.g3057.t1 or CRv4_Au5.s12.g3058.t1 or CRv4_Au5.s14.g5412.t1 or CRv4_Au5.s14.g5413.t1 or CRv4_Au5.s14.g5413.t2 or CRv4_Au5.s15.g6002.t1 or CRv4_Au5.s18.g7954.t1.
- GTP → 3',5'-Cyclic GMP + H+ + Diphosphate in the nucleus. guanylate cyclase, nucleus (EC 4.6.1.1, 4.6.1.2), encoded by CRv4_Au5.s1.g2037.t1 or CRv4_Au5.s16.g6042.t1 or CRv4_Au5.s7.g13848.t1 or CRv4_Au5.s7.g13857.t1 or CRv4_Au5.s7.g14405.t1 or CRv4_Au5.s9.g15223.t1 or CRv4_Au5.s9.g15248.t1.
- 3',5'-Cyclic GMP + H2O → GMP + H+ in the nucleus. Guanosine 3',5'-cyclic phosphate 5'-nucleotidohydrolase, nucleus (EC 3.1.4.17, 3.1.4.35), encoded by CRv4_Au5.s12.g3057.t1 or CRv4_Au5.s12.g3058.t1 or CRv4_Au5.s14.g5412.t1 or CRv4_Au5.s14.g5413.t1 or CRv4_Au5.s14.g5413.t2 or CRv4_Au5.s15.g6002.t1 or CRv4_Au5.s18.g7954.t1.
- H2O + IDP → H+ + IMP + Phosphate in the cytosol. IDP-apyrase (EC 3.6.1.5, 3.6.1.6, 3.6.1.64), encoded by CRv4_Au5.s6.g12868.t1.
- H2O + IMP + NAD+ → H+ + NADH + Xanthosine 5'-phosphate in the mitochondria. IMP dehydrogenase, mitochondria (EC 1.1.1.205), encoded by CRv4_Au5.s14.g5347.t1.
- ATP + L-Glutamine + H2O + Xanthosine 5'-phosphate → AMP + L-Glutamate + GMP + 4 H+ + Diphosphate in the mitochondria. GMP synthase (glutamine-hydrolysing), mitochondria, encoded by CRv4_Au5.s2.g8657.t1.
- ATP + Ammonium + Xanthosine 5'-phosphate → AMP + GMP + 4 H+ + Diphosphate in the mitochondria. GMP synthase, mitochondria (EC 6.3.5.2), encoded by CRv4_Au5.s2.g8657.t1.
- H+ + IDP + Phosphate → H2O + ITP in the cytosol. ITP-apyrase, encoded by CRv4_Au5.s6.g12868.t1.
- GTP + H2O → GMP + H+ + Diphosphate in the cytosol. nucleoside-triphosphate diphosphatase (GTP), encoded by CRv4_Au5.s11.g2513.t1.
- H2O + XTP → H+ + Diphosphate + Xanthosine 5'-phosphate in the cytosol. nucleoside-triphosphate diphosphatase (XTP), encoded by CRv4_Au5.s11.g2513.t1.
- ATP + Glycine + 5-Phospho-beta-D-ribosylamine → ADP + N1-(5-Phospho-D-ribosyl)glycinamide + H+ + Phosphate in the chloroplast. phosphoribosylamine---glycine ligase, chloroplast (EC 6.3.4.13), encoded by CRv4_Au5.s31.g11379.t1.
- ATP + N2-Formyl-N1-(5-phospho-D-ribosyl)glycinamide + L-Glutamine + H2O → ADP + 2-(Formamido)-N1-(5-phospho-D-ribosyl)acetamidine + L-Glutamate + H+ + Phosphate in the chloroplast. phosphoribosylformylglycinamidine synthase, chloroplast (EC 6.3.5.3), encoded by CRv4_Au5.s8.g14760.t1.
- ATP + 2-(Formamido)-N1-(5-phospho-D-ribosyl)acetamidine → ADP + 5-amino-1-(5-phospho-D-ribosyl)imidazole + H+ + Phosphate in the chloroplast. phosphoribosylformylglycinamidine cyclo-ligase, chloroplast (EC 6.3.3.1), encoded by CRv4_Au5.s7.g13810.t1.
- 5-amino-1-(5-phospho-D-ribosyl)imidazole + CO2 ⇌ 5-amino-1-(5-phospho-D-ribosyl)imidazole-4-carboxylate + H+ in the chloroplast. phosphoribosylaminoimidazole carboxylase, chloroplast (EC 4.1.1.21), encoded by CRv4_Au5.s12.g3139.t1.
- 5-amino-1-(5-phospho-D-ribosyl)imidazole-4-carboxylate + L-Aspartate + ATP → (S)-2-[5-Amino-1-(5-phospho-D-ribosyl)imidazole-4-carboxamido]succinate + ADP + H+ + Phosphate in the chloroplast. phosphoribosylaminoimidazolesuccinocarboxamide synthase, chloroplast (EC 6.3.2.6), encoded by CRv4_Au5.s19.g8104.t1.
- ATP + Reduced thioredoxin → dATP + H2O + Oxidized thioredoxin in the cytosol. ribonucleoside-triphosphate reductase, encoded by (CRv4_Au5.s27.g10030.t1 and CRv4_Au5.s12.g4161.t1) or (CRv4_Au5.s27.g10030.t1 and CRv4_Au5.s9.g15314.t1).
- ATP + H+ + Sulfate → Adenosine 5'-phosphosulfate + Diphosphate in the cytosol. sulfate adenylyltransferase, encoded by CRv4_Au5.s2.g8949.t1 or CRv4_Au5.s3.g11218.t1.
- Adenosine 5'-phosphosulfate + ATP → ADP + H+ + 3'-Phosphoadenylyl sulfate in the cytosol. ATP:adenylylsulfate 3'-phosphotransferase, encoded by CRv4_Au5.s16.g6603.t1.
- 3'-Phosphoadenylyl sulfate + L-Tyrosine → Adenosine 3',5'-bisphosphate + Protein L-tyrosine sulfate in the cytosol. 3'-Phosphoadenylylsulfate:protein-tyrosine O-sulfotransferase, encoded by CRv4_Au5.s10.g939.t1.
- H2O + Adenosine 3',5'-bisphosphate → AMP + Phosphate in the cytosol. Adenosine 3',5'-bisphosphate 3'-phosphohydrolase (EC 3.1.3.7, 3.1.3.97), encoded by CRv4_Au5.s8.g14985.t1.
- H2O + O2 + Urate → 5-Hydroxyisourate + H+ + Hydrogen peroxide in the mitochondria. urate oxidase (EC 1.7.3.3), encoded by CRv4_Au5.s12.g3172.t1.
- 5-Hydroxyisourate + H2O → 5-Hydroxy-2-oxo-4-ureido-2,5-dihydro-1H-imidazole-5-carboxylate in the mitochondria. hydroxyisourate hydrolase (EC 3.5.2.17), encoded by CRv4_Au5.s17.g7762.t1.
- 5-Hydroxy-2-oxo-4-ureido-2,5-dihydro-1H-imidazole-5-carboxylate → Allantoin + CO2 + H+ in the mitochondria. allantoin synthetase, no gene assigned.
- Allantoin + H+ + H2O → Allantoate in the mitochondria. (S)(+)-allantoin amidohydrolase (EC 3.5.2.5), encoded by CRv4_Au5.s13.g4902.t1.
- Allantoate + H+ + H2O ⇌ (-)-Ureidoglycolate + Urea in the mitochondria. allantoate amidinohydrolase (EC 3.5.3.4), no gene assigned.
- H+ + H2O + Ureidoglycine ⇌ Ammonium + (-)-Ureidoglycolate in the mitochondria. ureidoglycine aminohydrolase (EC 3.5.3.9), encoded by CRv4_Au5.s13.g4678.t1.
- Allantoate + H+ + H2O → CO2 + Ammonium + Ureidoglycine in the mitochondria. allantoate amidinohydrolase (decarboxylating), encoded by CRv4_Au5.s13.g4678.t1.